Pentose phosphate pathway in an organism or community that the file does not name
Subsystem of YH_bin_32_pep (JianfengLiu1/Biohydrogen_GEMs_iMeta), a genome-scale metabolic model of an organism or community that the file does not name. It holds 12 reactions and 10 genes.
The model file names no subsystems; reactions are grouped by the subsystem or pathway that their identifiers have in BiGG, VMH, KEGG or MetaCyc, so a group may be only a fragment of its pathway.

1. G6PDH1, EC 1.1.1.363, 1.1.1.388
   D-Glucose 6-phosphate + NAD+ → 6-phospho-D-glucono-1,5-lactone + H+ + NADH  (cytosol)

2. 6-phosphogluconolactonase (PGL), EC 3.1.1.31
   6-phospho-D-glucono-1,5-lactone + H2O → 6-Phospho-D-gluconate + H+  (cytosol)
   Genes: YH_bin_32_GM000158

3. 6-phosphogluconate dehydratase (EDD), EC 4.2.1.12
   6-Phospho-D-gluconate → 2-Dehydro-3-deoxy-D-gluconate 6-phosphate + H2O  (cytosol)
   Genes: YH_bin_32_GM002253

4. 2-dehydro-3-deoxy-phosphogluconate aldolase (EDA), EC 4.1.2.14, 4.1.2.55
   2-Dehydro-3-deoxy-D-gluconate 6-phosphate → Glyceraldehyde 3-phosphate + Pyruvate  (cytosol)

5. Transaldolase (TALA), EC 2.2.1.2
   Glyceraldehyde 3-phosphate + Sedoheptulose 7-phosphate ⇌ D-Erythrose 4-phosphate + D-Fructose 6-phosphate  (cytosol)
   Genes: YH_bin_32_GM000920

6. Sedoheptulose 1,7-bisphosphate D-glyceraldehyde-3-phosphate-lyase (FBA3), EC 4.1.2.13
   Sedoheptulose 1,7-bisphosphate ⇌ Dihydroxyacetone phosphate + D-Erythrose 4-phosphate  (cytosol)
   Genes: YH_bin_32_GM000039

7. Transketolase (TKT2), EC 2.2.1.1
   D-Erythrose 4-phosphate + D-Xylulose 5-phosphate ⇌ D-Fructose 6-phosphate + Glyceraldehyde 3-phosphate  (cytosol)
   Genes: YH_bin_32_GM000188 or YH_bin_32_GM000189 or (YH_bin_32_GM000188 and YH_bin_32_GM000189)

8. Transketolase (TKT1), EC 2.2.1.1
   Alpha-D-Ribose 5-phosphate + D-Xylulose 5-phosphate ⇌ Glyceraldehyde 3-phosphate + Sedoheptulose 7-phosphate  (cytosol)
   Genes: YH_bin_32_GM000188 or YH_bin_32_GM000189 or (YH_bin_32_GM000188 and YH_bin_32_GM000189)

9. Phosphofructokinase (s7p) (PFK_3), EC 2.7.1.11
   ATP + Sedoheptulose 7-phosphate → ADP + H+ + Sedoheptulose 1,7-bisphosphate  (cytosol)
   Genes: YH_bin_32_GM001586

10. PPM2_2
   2-deoxy-alpha-D-ribose 1-phosphate → 2-Deoxy-D-ribose 5-phosphate + 2 H+  (cytosol)
   Genes: YH_bin_32_GM001626

11. Ribose-5-phosphate isomerase (RPI), EC 5.3.1.6
   Alpha-D-Ribose 5-phosphate ⇌ D-Ribulose 5-phosphate  (cytosol)
   Genes: YH_bin_32_GM000932

12. Ribulose 5-phosphate 3-epimerase (RPE), EC 5.1.3.1
   D-Ribulose 5-phosphate ⇌ D-Xylulose 5-phosphate  (cytosol)
   Genes: YH_bin_32_GM001722